Pentose Phosphate Pathway in an organism or community that the file does not name
Subsystem of iSF_1195 (pascalaldo/bigg_models_data), a genome-scale metabolic model of an organism or community that the file does not name. It holds 12 reactions and 12 genes.

1. glucose 6-phosphate dehydrogenase (G6PDH2r), EC 1.1.1.363, 1.1.1.49
   Nicotinamide adenine dinucleotide phosphate + D-Glucose 6-phosphate <=> 6-phospho-D-glucono-1,5-lactone + H+ + Nicotinamide adenine dinucleotide phosphate - reduced  (cytosol)
   Genes: SF1862

2. 6-phosphogluconolactonase (PGL), EC 3.1.1.31
   6-phospho-D-glucono-1,5-lactone + H2O => H+ + 6-Phospho-D-gluconate  (cytosol)
   Genes: SF0888

3. 6-phosphogluconate dehydratase (EDD), EC 4.2.1.12
   6-Phospho-D-gluconate => H2O + 2-Dehydro-3-deoxy-D-gluconate 6-phosphate  (cytosol)
   Genes: SF1861

4. 2-dehydro-3-deoxy-phosphogluconate aldolase (EDA), EC 4.1.2.14, 4.1.2.55
   2-Dehydro-3-deoxy-D-gluconate 6-phosphate => Pyruvate + Glyceraldehyde 3-phosphate  (cytosol)
   Genes: SF1860

5. transaldolase (TALA), EC 2.2.1.2
   Glyceraldehyde 3-phosphate + Sedoheptulose 7-phosphate <=> D-Fructose 6-phosphate + D-Erythrose 4-phosphate  (cytosol)
   Genes: SF2506 or SF0009

6. Sedoheptulose 1,7-bisphosphate D-glyceraldehyde-3-phosphate-lyase (FBA3), EC 4.1.2, 4.1.2.13
   Sedoheptulose 1,7-bisphosphate <=> Dihydroxyacetone phosphate + D-Erythrose 4-phosphate  (cytosol)
   Genes: SF2910

7. transketolase (TKT2), EC 2.2.1.1
   D-Xylulose 5-phosphate + D-Erythrose 4-phosphate <=> D-Fructose 6-phosphate + Glyceraldehyde 3-phosphate  (cytosol)
   Genes: SF2507

8. transketolase (TKT1), EC 2.2.1.1
   alpha-D-Ribose 5-phosphate + D-Xylulose 5-phosphate <=> Sedoheptulose 7-phosphate + Glyceraldehyde 3-phosphate  (cytosol)
   Genes: SF2507

9. phosphofructokinase (s7p) (PFK_3), EC 2.7.1, 2.7.1.11
   ATP + Sedoheptulose 7-phosphate => H+ + Sedoheptulose 1,7-bisphosphate + ADP  (cytosol)
   Genes: SF3994

10. phosphogluconate dehydrogenase (GND), EC 1.1.1.351, 1.1.1.44
   6-Phospho-D-gluconate + Nicotinamide adenine dinucleotide phosphate => CO2 + Nicotinamide adenine dinucleotide phosphate - reduced + D-Ribulose 5-phosphate  (cytosol)
   Genes: SF2091

11. ribulose 5-phosphate 3-epimerase (RPE), EC 5.1.3.1
   D-Ribulose 5-phosphate <=> D-Xylulose 5-phosphate  (cytosol)
   Genes: SF3404

12. ribose-5-phosphate isomerase (RPI), EC 5.3.1.6
   alpha-D-Ribose 5-phosphate <=> D-Ribulose 5-phosphate  (cytosol)
   Genes: SF2899

Genes: SF1860, SF1861, SF2910, SF1862, SF2091, SF3994, SF0888, SF3404, SF2899, SF2506, SF0009, SF2507